Biotin metabolism in Bacillus subtilis str 168
Subsystem of AGORA2 Bacillus subtilis str 168, a genome-scale metabolic model of Bacillus subtilis str 168, version 2.01. It holds 7 reactions and 10 genes.

- L-alanine + proton + Pimeloyl-CoA ⇌ 8-Amino-7-oxononanoate + Carbon dioxide + Coenzyme A in the cytosol. 8-amino-7-oxononanoate synthase (EC 2.3.1.47), no gene assigned.
- 8-Amino-7-oxononanoate + S-Adenosyl-L-methionine ⇌ S-Adenosyl-4-methylthio-2-oxobutanoate + 7,8-Diaminononanoate in the cytosol. adenosylmethionine-8-amino-7-oxononanoate transaminase (EC 2.6.1.62), encoded by 224308.113.1153.peg or 224308.113.3112.peg or 224308.113.957.peg.
- ATP + Carbon dioxide + 7,8-Diaminononanoate → ADP + Dethiobiotin + 3 proton + hydrogenphosphate in the cytosol. dethiobiotin synthase (EC 6.3.3.3), encoded by 224308.113.3110.peg.
- S-Adenosyl-L-methionine + Dethiobiotin + Sulfur → Biotin + 5-Deoxyadenosine + proton + L-methionine in the cytosol. Biotin synthase (EC 2.8.1.6), encoded by 224308.113.3109.peg.
- L-alanine + proton + Pimeloyl-ACP ⇌ 8-Amino-7-oxononanoate + acyl carrier protein + Carbon dioxide in the cytosol. 8-amino-7-oxononanoate synthase (pimeloyl-ACP) (EC 2.3.1.47), encoded by 224308.1.peg.3025.
- Holocarboxylase (biotin covalent bound to Lys residue of apoC) + ATP + Bicarbonate → ADP + Carboxybiotin-carboxyl-carrier protein + proton + hydrogenphosphate in the cytosol. biotin-carboxyl-carrier-protein:carbon-dioxide ligase (ADP-forming), encoded by unknown gene and g.423.peg.1249 and g.423.peg.1470 and g.423.peg.1637.
- Biocytin + Water → Biotin + L-lysine in the cytosol. Biotinidase (Biotin) (EC 3.5.1.12), encoded by g.423.peg.1443.

Genes: 224308.113.1153.peg, 224308.113.3112.peg, 224308.113.957.peg, 224308.1.peg.3025, g.423.peg.1249, g.423.peg.1470, g.423.peg.1637, g.423.peg.1443, 224308.113.3109.peg, 224308.113.3110.peg